Alanine and Aspartate Metabolism in Lachnospiraceae bacterium KH1P17
Subsystem of EMBL GEMs Lachnospiraceae bacterium KH1P17, a genome-scale metabolic model of Lachnospiraceae bacterium KH1P17. It holds 7 reactions and 9 genes.
The model file names no subsystems; reactions are grouped by the subsystem or pathway that their identifiers have in BiGG, VMH, KEGG or MetaCyc, so a group may be only a fragment of its pathway.

1. Alanine racemase (ALAR), EC 5.1.1.1
   L-Alanine ⇌ D-Alanine  (cytosol)
   Genes: WP_079483294.1

2. L-alanine transaminase (ALATA_L), EC 2.6.1.2
   2-Oxoglutarate + L-Alanine ⇌ L-Glutamate + Pyruvate  (cytosol)
   Genes: WP_079482931.1

3. Aspartate transaminase (ASPTA), EC 2.6.1.1
   2-Oxoglutarate + L-Aspartate ⇌ L-Glutamate + Oxaloacetate  (cytosol)
   Genes: WP_079483704.1 or WP_079484778.1

4. Aspartate semialdehyde dehydrogenase  irreversible (ASADi), EC 1.2.1.11
   4-Phospho-L-aspartate + H+ + NADPH → L-Aspartate 4-semialdehyde + NADP+ + Phosphate  (cytosol)
   Genes: WP_079486608.1

5. L-asparaginase (ASNN), EC 3.5.1.38
   L-Asparagine + H2O → L-Aspartate + Ammonium  (cytosol)
   Genes: WP_079484712.1

6. Asparagine synthase (glutamine-hydrolysing) (ASNS1), EC 6.3.5.4
   L-Aspartate + ATP + L-Glutamine + H2O → AMP + L-Asparagine + L-Glutamate + H+ + Diphosphate  (cytosol)
   Genes: WP_079483374.1 or WP_079485084.1

7. Asparagine synthetase (ASNS2), EC 6.3.1.1
   L-Aspartate + ATP + Ammonium → AMP + L-Asparagine + H+ + Diphosphate  (cytosol)
   Genes: WP_079486663.1